Recycling of Peptidoglycan Amino Acids|Protein degradation in an organism or community that the file does not name
Subsystem of MEintmetabat1719Balanced (celawson87/reverseEcology), a genome-scale metabolic model of an organism or community that the file does not name. It holds 18 reactions and 3 genes.

1. aminopeptidase
   H2O + ala-L-Thr-L ⇌ L-Threonine + L-Alanine  (cytoplasm)
   Genes: kb|g.236100.CDS.511 or kb|g.236100.CDS.1090 or kb|g.236100.CDS.291

2. aminopeptidase
   H2O + ala-L-glu-L ⇌ L-Alanine + L-Glutamate  (cytoplasm)
   Genes: kb|g.236100.CDS.511 or kb|g.236100.CDS.1090 or kb|g.236100.CDS.291

3. aminopeptidase
   H2O + gly-glu-L ⇌ Glycine + L-Glutamate  (cytoplasm)
   Genes: kb|g.236100.CDS.511 or kb|g.236100.CDS.1090 or kb|g.236100.CDS.291

4. aminopeptidase, EC 3.4.13.18
   H2O + gly-asp-L ⇌ Glycine + L-Aspartate  (cytoplasm)
   Genes: kb|g.236100.CDS.511 or kb|g.236100.CDS.1090 or kb|g.236100.CDS.291

5. Gly-Cys aminopeptidase, EC 3.4.11.2
   H2O + Gly-Cys ⇌ Glycine + L-Cysteine  (cytoplasm)
   Genes: kb|g.236100.CDS.511 or kb|g.236100.CDS.1090 or kb|g.236100.CDS.291

6. aminopeptidase
   H2O + gly-asn-L ⇌ Glycine + L-Asparagine  (cytoplasm)
   Genes: kb|g.236100.CDS.511 or kb|g.236100.CDS.1090 or kb|g.236100.CDS.291

7. Gly-Leu aminopeptidase, EC 3.4.11.2
   H2O + Gly-Leu ⇌ Glycine + L-Leucine  (cytoplasm)
   Genes: kb|g.236100.CDS.511 or kb|g.236100.CDS.1090 or kb|g.236100.CDS.291

8. aminopeptidase, EC 3.4.13.18
   H2O + L-alanylglycine ⇌ Glycine + L-Alanine  (cytoplasm)
   Genes: kb|g.236100.CDS.511 or kb|g.236100.CDS.1090 or kb|g.236100.CDS.291

9. membrane alanyl aminopeptidase, EC 3.4.11.2, 3.4.11.1, 3.4.11.23, 3.4.13.3
   H2O + Cys-Gly ⇌ Glycine + L-Cysteine  (cytoplasm)
   Genes: kb|g.236100.CDS.511 or kb|g.236100.CDS.1090 or kb|g.236100.CDS.291

10. aminopeptidase, EC 3.4.13.18
   H2O + Gly-Gln ⇌ Glycine + L-Glutamine  (cytoplasm)
   Genes: kb|g.236100.CDS.511 or kb|g.236100.CDS.1090 or kb|g.236100.CDS.291

11. Gly-Phe aminopeptidase, EC 3.4.11.2
   H2O + Gly-Phe ⇌ Glycine + L-Phenylalanine  (cytoplasm)
   Genes: kb|g.236100.CDS.511 or kb|g.236100.CDS.1090 or kb|g.236100.CDS.291

12. Gly-Try aminopeptidase, EC 3.4.11.2
   H2O + Gly-Tyr ⇌ Glycine + L-Tyrosine  (cytoplasm)
   Genes: kb|g.236100.CDS.511 or kb|g.236100.CDS.1090 or kb|g.236100.CDS.291

13. aminopeptidase, EC 3.4.13.18
   H2O + Gly-Met ⇌ Glycine + L-Methionine  (cytoplasm)
   Genes: kb|g.236100.CDS.511 or kb|g.236100.CDS.1090 or kb|g.236100.CDS.291

14. aminopeptidase, EC 3.4.13.18
   H2O + Ala-Gln ⇌ L-Alanine + L-Glutamine  (cytoplasm)
   Genes: kb|g.236100.CDS.511 or kb|g.236100.CDS.1090 or kb|g.236100.CDS.291

15. aminopeptidase, EC 3.4.13.18
   H2O + ala-L-asp-L ⇌ L-Alanine + L-Aspartate  (cytoplasm)
   Genes: kb|g.236100.CDS.511 or kb|g.236100.CDS.1090 or kb|g.236100.CDS.291

16. aminopeptidase, EC 3.4.13.18
   H2O + Ala-His ⇌ L-Alanine + L-Histidine  (cytoplasm)
   Genes: kb|g.236100.CDS.511 or kb|g.236100.CDS.1090 or kb|g.236100.CDS.291

17. aminopeptidase
   H2O + gly-pro-L → Glycine + H+ + L-Proline  (cytoplasm)
   Genes: kb|g.236100.CDS.511 or kb|g.236100.CDS.1090 or kb|g.236100.CDS.291

18. aminopeptidase, EC 3.4.13.18
   H2O + Ala-Leu → L-Alanine + L-Leucine  (cytoplasm)
   Genes: kb|g.236100.CDS.511 or kb|g.236100.CDS.1090 or kb|g.236100.CDS.291

Genes: kb|g.236100.CDS.511, kb|g.236100.CDS.1090, kb|g.236100.CDS.291